One subsystem of Eubacterium_hallii_DSM_3353_SEED_model (Waschina/gapseqEval), a genome-scale metabolic model of Anaerobutyricum hallii DSM 3353: 4 reactions and 2 genes.
The model file names no subsystems; reactions are grouped by the subsystem or pathway that their identifiers have in BiGG, VMH, KEGG or MetaCyc, so a group may be only a fragment of its pathway.

1. L-Isoleucine:2-oxoglutarate aminotransferase, EC 2.6.1.42
   2-Oxoglutarate + L-Isoleucine <-> L-Glutamate + 3MOP  (cytosol_0)
   Genes: fig|411469.11.peg.1133

2. L-Valine:2-oxoglutarate aminotransferase, EC 2.6.1.42, 2.6.1.6
   2-Oxoglutarate + L-Valine <-> L-Glutamate + 3-Methyl-2-oxobutanoate  (cytosol_0)
   Genes: fig|411469.11.peg.1133

3. L-Leucine:2-oxoglutarate aminotransferase, EC 2.6.1.42, 2.6.1.6, 2.6.1.67
   2-Oxoglutarate + L-Leucine <-> L-Glutamate + 4MOP  (cytosol_0)
   Genes: fig|411469.11.peg.1133

4. acetyl CoA propanoyl CoA 2 C acetyltransferase, EC 2.3.1.16, 2.3.1.9
   Acetyl-CoA + Propionyl-CoA <-> CoA + 2-Methylacetoacetyl-CoA  (cytosol_0)
   Genes: fig|411469.11.peg.3190

Genes: fig|411469.11.peg.1133, fig|411469.11.peg.3190

Subsystem: Valine, leucine and isoleucine degradation